SRR9205642.asm1 (Gibbons-Lab/2021_microbiome_course_data): One carbon pool by folate
Organism: an organism or community that the file does not name
3 reactions and 4 genes.
The model file names no subsystems; reactions are grouped by the subsystem or pathway that their identifiers have in BiGG, VMH, KEGG or MetaCyc, so a group may be only a fragment of its pathway.

1. Dihydrofolate reductase (NAD+), EC 1.5.1.3
   7,8-Dihydrofolate + H+ + Nicotinamide adenine dinucleotide - reduced => Nicotinamide adenine dinucleotide + 5,6,7,8-Tetrahydrofolate  (cytosol)
   Genes: k141_40_177

2. Glycine cleavage complex, EC 2.1.2.10
   S Aminomethyldihydrolipoylprotein CH6NS2X + 5,6,7,8-Tetrahydrofolate => Dihydrolipolprotein H2S2X + 5,10-Methylenetetrahydrofolate + Ammonium  (cytosol)
   Genes: k141_34_120 or (k141_2_29 and k141_34_120)

3. FGFT_1
   N1-(5-Phospho-D-ribosyl)glycinamide + H2O + 5,10-Methenyltetrahydrofolate => N2-Formyl-N1-(5-phospho-D-ribosyl)glycinamide + 2 H+ + 5,6,7,8-Tetrahydrofolate  (cytosol)
   Genes: k141_29_59